One subsystem of Path2Models BMID000000140912, a genome-scale metabolic model of Dictyoglomus thermophilum (strain ATCC 35947 / DSM 3960 / H-6-12): 28 reactions and 42 genes.
The model assigns no subsystems; reactions are grouped by the KEGG pathway of their KEGG reaction, so a group may be only a fragment of its pathway. Arrows are two-way because the pipeline did not curate directions.

1. D-fructose-1,6-bisphosphate D-glyceraldehyde-3-phosphate-lyase (glycerone-phosphate-forming), EC 4.1.2.13
   D-fructofuranose 1,6-bisphosphate(4-) ⇌ D-glyceraldehyde 3-phosphate + glycerone phosphate  (intracellular)
   Genes: DICTH_1737 or MetaCyc_GHF9_1721_MONOMER
   KEGG R01068, R01070

2. ATP:D-fructose-6-phosphate 1-phosphotransferase, EC 2.7.1.11
   H(+) + D-fructofuranose 1,6-bisphosphate(4-) + ADP ⇌ ATP + beta-D-fructofuranose 6-phosphate(2-)  (intracellular)
   Genes: DICTH_1276 or DICTH_1280 or MetaCyc_GHF9_1268_MONOMER
   KEGG R00756, R04779

3. D-Fructose-1,6-bisphosphate 1-phosphohydrolase, EC 3.1.3.11
   H2O + D-fructofuranose 1,6-bisphosphate(4-) ⇌ beta-D-fructofuranose 6-phosphate(2-) + phosphate  (intracellular)
   Genes: DICTH_1276 or DICTH_1280
   KEGG R00762, R04780

4. ATP:acetate phosphotransferase, EC 2.7.2.1, 2.7.2.15
   acetyl phosphate(2-) + ADP ⇌ acetate + ATP  (intracellular)
   Genes: DICTH_0789 or MetaCyc_GHF9_591_MONOMER or MetaCyc_GHF9_782_MONOMER
   KEGG R00315

5. phosphate:oxaloacetate carboxy-lyase (adding phosphate;phosphoenolpyruvate-forming), EC 4.1.1.31
   H(+) + oxaloacetate + phosphate ⇌ CO(2) + H2O + phosphoenolpyruvate  (intracellular)
   Genes: DICTH_0332
   KEGG R00345

6. pyruvate:ferredoxin 2-oxidoreductase (CoA-acetylating), EC 1.2.7.-, 1.2.7.1
   H(+) + CO(2) + reduced ferredoxin + acetyl-CoA(4-) ⇌ CoA + oxidized ferredoxin + pyruvate  (intracellular)
   Genes: DICTH_1983 or DICTH_1984 or DICTH_1985 or DICTH_1986 or DICTH_0303 or DICTH_0388 or MetaCyc_GHF9_1555_MONOMER or MetaCyc_GHF9_1965_MONOMER or MetaCyc_GHF9_1967_MONOMER
   KEGG R01196

7. carbon-monoxide,water:ferredoxin oxidoreductase, EC 1.2.7.4
   CO(2) + reduced ferredoxin ⇌ oxidized ferredoxin + H2O + carbon monoxide(1+)  (intracellular)
   Genes: DICTH_0169
   KEGG R07157

8. carbon monoxide dehydrogenase/acetyl-CoA synthase (CODH/ACS), EC 1.2.7.4, 1.2.99.2, 2.1.1.245, 2.3.1.-, 2.3.1.169
   H(+) + acetyl-CoA(4-) + 5,6,7,8-tetrahydromethanopterin(3-) ⇌ CoA + 5-methyl-5,6,7,8-tetrahydromethanopterin + carbon monoxide(1+)  (intracellular)
   Genes: DICTH_0169
   KEGG R09096

9. ATP:pyruvate,water phosphotransferase, EC 2.7.9.2
   H2O + pyruvate + ATP ⇌ 2 H(+) + AMP + phosphoenolpyruvate + phosphate  (intracellular)
   Genes: DICTH_1686 or MetaCyc_GHF9_1190_MONOMER
   KEGG R00199

10. 2-phospho-D-glycerate hydro-lyase (phosphoenolpyruvate-forming), EC 4.2.1.11
   H2O + phosphoenolpyruvate ⇌ 2-phospho-D-glycerate  (intracellular)
   Genes: DICTH_1319 or MetaCyc_GHF9_1306_MONOMER
   KEGG R00658

11. 2-Phospho-D-glycerate 2,3-phosphomutase, EC 5.4.2.1, 5.4.2.4
   3-phospho-D-glycerate ⇌ 2-phospho-D-glycerate  (intracellular)
   Genes: DICTH_1487 or DICTH_1708 or MetaCyc_GHF9_1473_MONOMER or MetaCyc_GHF9_1692_MONOMER
   KEGG R01518

12. ATP:(R)-glycerate 2-phosphotransferase, EC 2.7.1.165, 2.7.1.31
   H(+) + 2-phospho-D-glycerate + ADP ⇌ D-glycerate + ATP  (intracellular)
   Genes: MetaCyc_GHF9_139_MONOMER
   KEGG R08572

13. D-Glycerate:NAD+ 2-oxidoreductase, EC 1.1.1.26, 1.1.1.29, 1.1.1.79, 1.1.1.81
   H(+) + NADH(2-) + 3-hydroxypyruvate ⇌ D-glycerate + NAD(+)  (intracellular)
   Genes: DICTH_0141
   KEGG R01388

14. 3-Phospho-D-glycerate:NAD+ 2-oxidoreductase, EC 1.1.1.95
   H(+) + NADH(2-) + 3-phospho-hydroxypyruvate ⇌ 3-phospho-D-glycerate + NAD(+)  (intracellular)
   Genes: DICTH_1665 or DICTH_1741 or MetaCyc_GHF9_1569_MONOMER or MetaCyc_GHF9_1649_MONOMER or MetaCyc_GHF9_1725_MONOMER
   KEGG R01513

15. Formate:NAD+ oxidoreductase, EC 1.2.1.2
   formate + NAD(+) ⇌ NADH(2-) + CO(2)  (intracellular)
   Genes: DICTH_1781
   KEGG R00519

16. Formylmethanofuran:(acceptor) oxidoreductase, EC 1.2.99.5
   4 H(+) + methanofuranate(4-) + CO(2) + AH2 ⇌ N-formylmethanofuran(5-) + H2O + an oxidized electron acceptor  (intracellular)
   Genes: DICTH_1969 or MetaCyc_GHF9_1952_MONOMER
   KEGG R03015

17. R08060, EC 1.2.99.5
   N-formylmethanofuran(5-) + H2O ⇌ methanofuranate(4-) + formate  (intracellular)
   Genes: DICTH_1969
   KEGG R08060

18. formate:NADP+ oxidoreductase, EC 1.2.1.2, 1.2.1.43
   formate + NADP(+) ⇌ CO(2) + NADPH  (intracellular)
   Genes: DICTH_1781
   KEGG R00134

19. (S)-malate:NAD+ oxidoreductase, EC 1.1.1.299, 1.1.1.37, 1.1.1.38
   H(+) + NADH(2-) + oxaloacetate ⇌ NAD(+) + (S)-malate  (intracellular)
   Genes: MetaCyc_GHF9_537_MONOMER
   KEGG R00342

20. (S)-Malate:CoA ligase (ADP-forming), EC 6.2.1.9
   CoA + ATP + (S)-malate ⇌ (S)-malyl-CoA + ADP + phosphate  (intracellular)
   KEGG R01256

21. (3S)-3-carboxy-3-hydroxypropanoyl-CoA glyoxylate-lyase (acetyl-CoA-forming), EC 4.1.3.24
   acetyl-CoA(4-) + glyoxylate ⇌ (S)-malyl-CoA  (intracellular)
   KEGG R00473

22. S-(hydroxymethyl)glutathione synthase, EC 4.4.1.22
   formaldehyde + glutathione ⇌ S-(hydroxymethyl)glutathione(1-)  (intracellular)
   KEGG R06982

23. acetyl-CoA:phosphate acetyltransferase, EC 2.3.1.8
   CoA + acetyl phosphate(2-) ⇌ acetyl-CoA(4-) + phosphate  (intracellular)
   Genes: MetaCyc_GHF9_591_MONOMER
   KEGG R00230

24. O-phospho-L-serine phosphohydrolase, EC 3.1.3.2, 3.1.3.26, 3.1.3.3, 3.1.3.8
   H2O + O-phospho-L-serine ⇌ L-serine + phosphate  (intracellular)
   KEGG R00582

25. 5,10-Methylenetetrahydrofolate:glycine hydroxymethyltransferase, EC 2.1.2.1
   (6R)-5,10-methylenetetrahydrofolate + H2O + glycine ⇌ L-serine + (6S)-5,6,7,8-tetrahydrofolate  (intracellular)
   Genes: DICTH_0652 or DICTH_1405 or MetaCyc_GHF9_646_MONOMER
   KEGG R00945

26. 5,10-methylenetetrahydromethanopterin:glycine hydroxymethyltransferase, EC 2.1.2.-, 2.1.2.1
   H2O + glycine + 5,10-methylenetetrahydromethanopterin(3-) ⇌ L-serine + 5,6,7,8-tetrahydromethanopterin(3-)  (intracellular)
   Genes: DICTH_0652
   KEGG R09099

27. L-Serine:glyoxylate aminotransferase, EC 2.6.1.45
   L-serine + glyoxylate ⇌ glycine + 3-hydroxypyruvate  (intracellular)
   Genes: DICTH_0652 or MetaCyc_GHF9_1726_MONOMER
   KEGG R00588

28. 3-Phosphoserine:2-oxoglutarate aminotransferase, EC 2.6.1.52
   2-oxoglutarate + O-phospho-L-serine ⇌ 3-phospho-hydroxypyruvate + L-glutamate  (intracellular)
   Genes: MetaCyc_GHF9_1726_MONOMER
   KEGG R04173

Genes: DICTH_1737, MetaCyc_GHF9_1721_MONOMER, DICTH_1319, MetaCyc_GHF9_1306_MONOMER, DICTH_1487, DICTH_1708, MetaCyc_GHF9_1473_MONOMER, MetaCyc_GHF9_1692_MONOMER, DICTH_1276, DICTH_1280, MetaCyc_GHF9_1268_MONOMER, DICTH_1983, DICTH_1984, DICTH_1985, DICTH_1986, DICTH_0303, DICTH_0388, MetaCyc_GHF9_1555_MONOMER, MetaCyc_GHF9_1965_MONOMER, MetaCyc_GHF9_1967_MONOMER, DICTH_1665, DICTH_1741, MetaCyc_GHF9_1569_MONOMER, MetaCyc_GHF9_1649_MONOMER, MetaCyc_GHF9_1725_MONOMER, DICTH_0652, DICTH_1405, MetaCyc_GHF9_646_MONOMER, DICTH_0141, DICTH_0789, MetaCyc_GHF9_591_MONOMER, MetaCyc_GHF9_782_MONOMER, DICTH_0332, DICTH_1781, DICTH_0169, DICTH_1969, MetaCyc_GHF9_1952_MONOMER, DICTH_1686, MetaCyc_GHF9_1190_MONOMER, MetaCyc_GHF9_1726_MONOMER, MetaCyc_GHF9_537_MONOMER, MetaCyc_GHF9_139_MONOMER

Subsystem: Methane metabolism